Homo sapiens (matthiaskoenig/cy3sbml): Cell Envelope Biosynthesis
Organism: Homo sapiens
3 reactions.
The model file names no subsystems; reactions are grouped by the subsystem or pathway that their identifiers have in BiGG, VMH, KEGG or MetaCyc, so a group may be only a fragment of its pathway.

- UTP + H+ + D-Glucose 1-phosphate <-> Diphosphate + UDPglucose in the cytosol. UTP-glucose-1-phosphate uridylyltransferase (irreversible) (EC 2.7.7.64, 2.7.7.9), no gene assigned.
- H2O + UDPglucose + 2 NAD+ -> UDP-D-glucuronate + 3 H+ + 2 NADH in the cytosol. UDPglucose 6-dehydrogenase (EC 1.1.1.22), no gene assigned.
- 1D-myo-Inositol 1-phosphate + H2O -> Phosphate + myo-Inositol in the cytosol. myo-inositol 1-phosphatase (EC 3.1.3.25), no gene assigned.